Aminobenzoate degradation in Enterococcus hirae
Subsystem of 1354.41 (emmamglass/PATHGENN), a genome-scale metabolic model of Enterococcus hirae. It holds 5 reactions and 8 genes.
The model file names no subsystems; reactions are grouped by the subsystem or pathway that their identifiers have in BiGG, VMH, KEGG or MetaCyc, so a group may be only a fragment of its pathway.
Gene identifiers with a prefix, such as hli:HLI_17305, appear to be sequence matches in KEGG and can belong to other species.

- 4-Nitrophenyl phosphate + H2O <-> PNP + Phosphate in the cytosol. 4-Nitrophenylphosphatase (EC 3.1.3.1, 3.1.3.2, 3.1.3.41), encoded by hli:HLI_17305 or ehr:EHR_07600.
- Vanillin + H2O + NAD <-> Vanillate + NADH + 2 H+ in the cytosol. vanillin:NAD oxidoreductase (EC 1.2.1.67), encoded by pstg:E8M01_18255 or phr:C6569_00880.
- Benzoyl phosphate + H2O -> Benzoate + Phosphate + H+ in the cytosol. Benzoyl phosphate phosphohydrolase (EC 3.6.1.7), encoded by ehr:EHR_08955.
- Benzamide + H2O -> NH3 + Benzoate in the cytosol. Acylamide aminohydrolase (EC 3.5.1.4), encoded by ehr:EHR_11765 or lagg:B0E33_10030.
- o-Nitrobenzoate + 2 NADPH + 2 H+ <-> o-Hydroxylaminobenzoate + H2O + 2 NADP in the cytosol. rxn07541 (EC 1.7.1.-), encoded by ag:BAF56676.

Genes: hli:HLI_17305, ehr:EHR_07600, pstg:E8M01_18255, phr:C6569_00880, ehr:EHR_08955, ehr:EHR_11765, lagg:B0E33_10030, ag:BAF56676